# Arginine and proline metabolism - Ehrlichia chaffeensis Heartland
KEGG pathway echa00330
Organism: Ehrlichia chaffeensis Heartland (Prokaryotes > Bacteria > Alphaproteobacteria > Ehrlichia)
Derived from the reference map by orthology, which does not show that the pathway is active here.
Class: Metabolism > Amino acid metabolism

## Proline degradation, proline => glutamate (module M00970, complete in this genome)
Step 1: L-Proline => (S)-1-Pyrroline-5-carboxylate. L-Proline + Quinone <=> (S)-1-Pyrroline-5-carboxylate + Hydroquinone (R01253, EC 1.5.5.2). Catalysed by RHH-type transcriptional regulator, proline utilization regulon repressor / proline dehydrogenase / delta 1-pyrroline-5-carboxylate dehydrogenase: ECHHL_0591.
Step 2: (S)-1-Pyrroline-5-carboxylate <=> L-Glutamate 5-semialdehyde. L-Glutamate 5-semialdehyde <=> (S)-1-Pyrroline-5-carboxylate + H2O (R03314). Non-enzymatic.
Step 3: L-Glutamate 5-semialdehyde => L-Glutamate. L-Glutamate 5-semialdehyde + NADP+ + H2O <=> L-Glutamate + NADPH + H+ (R13148, EC 1.2.1.88). Catalysed by RHH-type transcriptional regulator, proline utilization regulon repressor / proline dehydrogenase / delta 1-pyrroline-5-carboxylate dehydrogenase: ECHHL_0591.

## Further reactions
* (S)-1-Pyrroline-5-carboxylate <=> L-Proline. L-Proline + NADP+ <=> (S)-1-Pyrroline-5-carboxylate + NADPH + H+ (R01251, EC 1.5.1.2). Catalysed by pyrroline-5-carboxylate reductase: ECHHL_0019.
* (S)-1-Pyrroline-5-carboxylate <=> L-Proline. L-Proline + NAD+ <=> (S)-1-Pyrroline-5-carboxylate + NADH + H+ (R01248, EC 1.5.1.2). Catalysed by pyrroline-5-carboxylate reductase: ECHHL_0019.
* L-Glutamate 5-semialdehyde => L-Glutamate. L-Glutamate 5-semialdehyde + NAD+ + H2O <=> L-Glutamate + NADH + H+ (R00245, EC 1.2.1.88). Catalysed by RHH-type transcriptional regulator, proline utilization regulon repressor / proline dehydrogenase / delta 1-pyrroline-5-carboxylate dehydrogenase: ECHHL_0591.
* (S)-1-Pyrroline-5-carboxylate => L-Glutamate. (S)-1-Pyrroline-5-carboxylate + NAD+ + 2 H2O <=> L-Glutamate + NADH + H+ (R00707, EC 1.2.1.88). Catalysed by RHH-type transcriptional regulator, proline utilization regulon repressor / proline dehydrogenase / delta 1-pyrroline-5-carboxylate dehydrogenase: ECHHL_0591.
* L-1-Pyrroline-3-hydroxy-5-carboxylate => Hydroxyproline. Hydroxyproline + NAD+ <=> L-1-Pyrroline-3-hydroxy-5-carboxylate + NADH + H+ (R03291, EC 1.5.1.2). Catalysed by pyrroline-5-carboxylate reductase: ECHHL_0019.
* L-1-Pyrroline-3-hydroxy-5-carboxylate => Hydroxyproline. Hydroxyproline + NADP+ <=> L-1-Pyrroline-3-hydroxy-5-carboxylate + NADPH + H+ (R03293, EC 1.5.1.2). Catalysed by pyrroline-5-carboxylate reductase: ECHHL_0019.
* L-4-Hydroxyglutamate semialdehyde => L-erythro-4-Hydroxyglutamate. L-erythro-4-Hydroxyglutamate + NADH + H+ <=> L-4-Hydroxyglutamate semialdehyde + NAD+ + H2O (R05051, EC 1.2.1.88). Catalysed by RHH-type transcriptional regulator, proline utilization regulon repressor / proline dehydrogenase / delta 1-pyrroline-5-carboxylate dehydrogenase: ECHHL_0591.
* L-erythro-4-Hydroxyglutamate => (4R)-4-Hydroxy-2-oxoglutarate. L-erythro-4-Hydroxyglutamate + 2-Oxoglutarate <=> (4R)-4-Hydroxy-2-oxoglutarate + L-Glutamate (R05052, EC 2.6.1.1). Catalysed by aspartate aminotransferase: ECHHL_0649.
* L-1-Pyrroline-3-hydroxy-5-carboxylate => L-erythro-4-Hydroxyglutamate. L-1-Pyrroline-3-hydroxy-5-carboxylate + NAD+ + 2 H2O <=> L-erythro-4-Hydroxyglutamate + NADH + H+ (R04444, EC 1.2.1.88). Catalysed by RHH-type transcriptional regulator, proline utilization regulon repressor / proline dehydrogenase / delta 1-pyrroline-5-carboxylate dehydrogenase: ECHHL_0591.
* L-1-Pyrroline-3-hydroxy-5-carboxylate => L-erythro-4-Hydroxyglutamate. L-1-Pyrroline-3-hydroxy-5-carboxylate + NADP+ + 2 H2O <=> L-erythro-4-Hydroxyglutamate + NADPH + H+ (R04445, EC 1.2.1.88). Catalysed by RHH-type transcriptional regulator, proline utilization regulon repressor / proline dehydrogenase / delta 1-pyrroline-5-carboxylate dehydrogenase: ECHHL_0591.

## Modules complete in this genome
* Proline degradation, proline => glutamate (M00970)
